One subsystem of ATLASmodel_new (apachecolab/GEM-Generation-Pipeline), a genome-scale metabolic model of an organism or community that the file does not name: 16 reactions.
The model file names no subsystems; reactions are grouped by the subsystem or pathway that their identifiers have in BiGG, VMH, KEGG or MetaCyc, so a group may be only a fragment of its pathway.

reaction | equation | compartment | EC | gene rule | PMID
R43287 | UDP + Lipid A disaccharide <-> UDP-2,3-bis(3-hydroxytetradecanoyl)glucosamine + Lipid X | several | - | - | -
R42016 | (3R)-3-Hydroxytetradecanoyl-[acyl-carrier protein] + UDP-3-O-(3-hydroxytetradecanoyl)-D-glucosamine <-> Thiol + UDP-2,3-bis(3-hydroxytetradecanoyl)glucosamine | several | - | - | -
R130760 | H2O + UDP-2,3-bis(3-hydroxytetradecanoyl)glucosamine <-> UMP + Lipid X | several | - | - | -
R47323 | H2O + Phosphoenolpyruvate + D-Arabinose 5-phosphate <-> Orthophosphate + 3-Deoxy-D-manno-octulosonate 8-phosphate | several | - | - | -
R127583 | Orthophosphate + 3-Deoxy-D-manno-octulosonate <-> H2O + 3-Deoxy-D-manno-octulosonate 8-phosphate | several | - | - | -
R60251 | ATP + Lipid A disaccharide <-> ADP + 2,3,2'3'-Tetrakis(3-hydroxytetradecanoyl)-D-glucosaminyl-1,6-beta-D-glucosamine 1,4'-bisphosphate | several | - | - | -
R67987 | CMP + 3-Deoxy-D-manno-octulosonyl-lipid IV(A) <-> CMP-3-deoxy-D-manno-octulosonate + 2,3,2'3'-Tetrakis(3-hydroxytetradecanoyl)-D-glucosaminyl-1,6-beta-D-glucosamine 1,4'-bisphosphate | several | - | - | -
R67988 | CMP + Di[3-deoxy-D-manno-octulosonyl]-lipid IV(A) <-> CMP-3-deoxy-D-manno-octulosonate + 3-Deoxy-D-manno-octulosonyl-lipid IV(A) | several | - | - | -
R60258 | ATP + 3-Deoxy-D-manno-octulosonyl-lipid IV(A) <-> ADP + 4-O-Phospho-alpha-Kdo-(2->6)-lipid IVA | several | - | - | -
R60269 | ATP + D-glycero-beta-D-manno-Heptose 7-phosphate <-> ADP + D-glycero-beta-D-manno-Heptose 1,7-bisphosphate | several | - | - | -
R128085 | Orthophosphate + D-glycero-beta-D-manno-Heptose 1-phosphate <-> H2O + D-glycero-beta-D-manno-Heptose 1,7-bisphosphate | several | - | - | -
R60578 | Diphosphate + ADP-D-glycero-beta-D-manno-heptose <-> ATP + D-glycero-beta-D-manno-Heptose 1-phosphate | several | - | - | -
R62321 | Diphosphate + GDP-D-glycero-alpha-D-manno-heptose <-> GTP + D-glycero-beta-D-manno-Heptose 1-phosphate | several | - | - | -
R130124 | H2O + UDP-3-O-(3-hydroxytetradecanoyl)-N-acetylglucosamine <-> Acetate + UDP-3-O-(3-hydroxytetradecanoyl)-D-glucosamine | several | - | - | -
R137699 | ATP + D-glycero-alpha-D-manno-Heptose 7-phosphate <-> ADP + D-glycero-alpha-D-manno-Heptose 1,7-bisphosphate | several | - | - | -
R137767 | H2O + D-glycero-alpha-D-manno-Heptose 1,7-bisphosphate <-> Orthophosphate + D-glycero-alpha-D-manno-Heptose 1-phosphate | several | - | - | -

Subsystem: Lipopolysaccharide biosynthesis